Valine, leucine, and isoleucine metabolism in an organism or community that the file does not name
Subsystem of iRhto1108C (ranaabarghout/kinGEMs), a genome-scale metabolic model of an organism or community that the file does not name. It holds 19 reactions and 12 genes.
The model file names no subsystems; reactions are grouped by the subsystem or pathway that their identifiers have in BiGG, VMH, KEGG or MetaCyc, so a group may be only a fragment of its pathway.

- (2S)-2-isopropyl-3-oxosuccinate + H+ => 4-methyl-2-oxopentanoate + carbon dioxide in the mitochondrion. 2-oxo-4-methyl-3-carboxypentanoate decarboxylation (EC 1.1.1.85), encoded by BAT1. KEGG R01652.
- 2-oxoglutarate + L-leucine <=> 4-methyl-2-oxopentanoate + L-glutamate in the mitochondrion. leucine transaminase (EC 2.6.1.42), encoded by BAT1. KEGG R01090.
- 2-oxoglutarate + L-isoleucine <=> (S)-3-methyl-2-oxopentanoate + L-glutamate in the mitochondrion. isoleucine transaminase (EC 2.6.1.42), encoded by BAT1. KEGG R02199.
- 2-oxoglutarate + L-valine <=> 3-methyl-2-oxobutanoate + L-glutamate in the mitochondrion. valine transaminase (EC 2.6.1.42), encoded by BAT1. KEGG R01214.
- (2R,3S)-3-isopropylmalate <=> 2-isopropylmaleic acid + H2O in the cytoplasm. 3-isopropylmalate dehydratase (EC 4.2.1.33), encoded by LEU1. KEGG R04001.
- 2-isopropylmaleic acid + H2O <=> 2-isopropylmalate in the cytoplasm. 2-isopropylmalate hydratase (EC 4.2.1.33), encoded by LEU1. KEGG R03968.
- (2R,3S)-3-isopropylmalate + NAD => (2S)-2-isopropyl-3-oxosuccinate + H+ + NADH in the cytoplasm. 3-isopropylmalate dehydrogenase (EC 1.1.1.85), encoded by LEU2. KEGG R04426.
- (2S)-2-isopropyl-3-oxosuccinate + H+ => 4-methyl-2-oxopentanoate + carbon dioxide in the cytoplasm. 2-oxo-4-methyl-3-carboxypentanoate decarboxylation (EC 1.1.1.85), encoded by BAT2. KEGG R01652.
- 2-oxoglutarate + L-leucine <=> 4-methyl-2-oxopentanoate + L-glutamate in the cytoplasm. leucine transaminase (EC 2.6.1.42), encoded by BAT2 or rt6485. KEGG R01090.
- 2-oxoglutarate + L-isoleucine <=> (S)-3-methyl-2-oxopentanoate + L-glutamate in the cytoplasm. isoleucine transaminase (EC 2.6.1.42), encoded by BAT2 or rt6485. KEGG R02199.
- 2-oxoglutarate + L-valine <=> 3-methyl-2-oxobutanoate + L-glutamate in the cytoplasm. valine transaminase (EC 2.6.1.42), encoded by BAT2 or rt6485. KEGG R01214.
- 3-methyl-2-oxobutanoate + acetyl-CoA + H2O => 2-isopropylmalate + coenzyme A + H+ in the cytoplasm. 2-isopropylmalate synthase (EC 2.3.3.13), encoded by LEU9,LEU4. KEGG R01213.
- H+ + 2 pyruvate => 2-acetyllactic acid + carbon dioxide in the mitochondrion. acetolactate synthase (EC 2.2.1.6), encoded by (ILV6 and ILV2) or ILV2. KEGG R00006.
- (R)-2,3-dihydroxy-3-methylbutanoate => 3-methyl-2-oxobutanoate + H2O in the mitochondrion. dihydroxy-acid dehydratase (2,3-dihydroxy-3-methylbutanoate) (EC 4.2.1.9), encoded by rt1321. KEGG R04441.
- (2R,3R)-2,3-dihydroxy-3-methylpentanoate => (S)-3-methyl-2-oxopentanoate + H2O in the mitochondrion. dihydroxy-acid dehydratase (2,3-dihydroxy-3-methylpentanoate) (EC 4.2.1.9), encoded by rt1321. KEGG R05070.
- L-threonine => 2-oxobutanoate + ammonium in the mitochondrion. L-threonine deaminase (EC 4.3.1.17), encoded by ILV1 or rt0848. KEGG R00996.
- 2-oxobutanoate + H+ + pyruvate => (S)-2-acetyl-2-hydroxybutanoate + carbon dioxide in the mitochondrion. 2-aceto-2-hydroxybutanoate synthase (EC 2.2.1.6), encoded by (ILV6 and ILV2) or ILV2. KEGG R08648.
- (R)-2,3-dihydroxy-3-methylbutanoate => 3-methyl-2-oxobutanoate + H2O in the cytoplasm. dihydroxy-acid dehydratase (2,3-dihydroxy-3-methylbutanoate) (EC 4.2.1.9), encoded by ILV3. KEGG R04441.
- (2R,3R)-2,3-dihydroxy-3-methylpentanoate => (S)-3-methyl-2-oxopentanoate + H2O in the cytoplasm. dihydroxy-acid dehydratase (2,3-dihydroxy-3-methylpentanoate) (EC 4.2.1.9), encoded by ILV3. KEGG R05070.